# Nitrogen cycle - Corynebacterium halotolerans
KEGG pathway chn01310
Organism: Corynebacterium halotolerans (Prokaryotes > Bacteria > Actinomycetota > Corynebacterium)
The steps and any description are KEGG's general ones. This genome's genes are matched to them by orthology.
Class: Pathway map

This map is essentially the same as map00910 Nitrogen metabolism, but an emphasis here is how chemical compounds are transformed as a biogeochemical cycle and how different microorganisms are involved in specific transformation processes represented by KEGG module M numbers. They include: nitrogen fixation of converting atmospheric nitrogen to ammonia by diazotrophs, such as Rhizobium and Klebsiella, nitrification or oxidation of ammonia to nitrite and nitrate by denitrifying bacteria, such as Nitrosospira, denitrification or reduction of nitrate ultimately to molecular nitrogen by denitrifying bacteria, such as Pseudomonas, dissimilatory nitrate reduction from nitrate to ammonia by many bacteria including Enterobacteria, and annamox or anaerobic ammonium oxidation for conversion of nitrite and ammonium ion directly to molecular nitrogen by certain Planctomycetota. In the nitrogen cycle, eukaryotes are involved only in the energy-consuming assimilatory nitrate reduction. More details of organism groups responsible for each transformation step can be viewed from Taxonomy mapping.

Dissimilatory nitrate reduction, nitrate => ammonia (module M00530, complete in this genome):
(1) Nitrate => Nitrite. Nitrite + Acceptor + H2O <=> Nitrate + Reduced acceptor (R00798, EC 1.7.99.-). Catalysed by nitrate reductase / nitrite oxidoreductase, alpha subunit: narZ (A605_06055); nitrate reductase / nitrite oxidoreductase, beta subunit: narY (A605_06050); nitrate reductase gamma subunit: A605_06040. Alternatively: Nitrate + Hydroquinone <=> Nitrite + Quinone + H2O (R09497, EC 1.7.5.1). Catalysed by nitrate reductase / nitrite oxidoreductase, alpha subunit: narZ; nitrate reductase / nitrite oxidoreductase, beta subunit: narY; nitrate reductase gamma subunit: A605_06040.
(2) Nitrite => Ammonia. Ammonia + 3 NAD+ + 2 H2O <=> Nitrite + 3 NADH + 3 H+ (R00787, EC 1.7.1.15). Catalysed by nitrite reductase (NADH) large subunit: A605_04530; nitrite reductase (NADH) small subunit: A605_04525.

Denitrification, nitrate => nitrogen (module M00529, partly present):
(1) Nitrate => Nitrite. Reaction R00798 (narZ, narY, A605_06040), as in step 1 of module M00530.
(2) Nitrite => Nitric oxide. Nitric oxide + H2O + Ferricytochrome c <=> Nitrite + Ferrocytochrome c + H+ (R00783, EC 1.7.2.1). Catalysed by nitrite reductase (NO-forming): A605_06075, A605_13325. Alternatively: Nitric oxide + H2O + Oxidized azurin <=> Nitrite + Reduced azurin + H+ (R00785, EC 1.7.2.1). Catalysed by nitrite reductase (NO-forming): A605_06075, A605_13325.
(3) Nitric oxide => Nitrous oxide. Reaction R00294. No gene is listed for this step.
(4) Nitrous oxide => Nitrogen. Reaction R02804. No gene is listed for this step.

Modules complete in this genome:
Dissimilatory nitrate reduction, nitrate => ammonia (M00530)
